One subsystem of SRR9275155.asm1 (Gibbons-Lab/2021_microbiome_course_data), a genome-scale metabolic model of an organism or community that the file does not name: 11 reactions and 7 genes.
The model file names no subsystems; reactions are grouped by the subsystem or pathway that their identifiers have in BiGG, VMH, KEGG or MetaCyc, so a group may be only a fragment of its pathway.

1. DGTP:pyruvate 2-O-phosphotransferase, cytosol, EC 2.7.1.40
   DGDP + H+ + Phosphoenolpyruvate -> DGTP + Pyruvate  (cytosol)
   Genes: k141_143_43

2. ANTDR
   ATP + Reduced FMN -> DATP + FMN C17H19N4O9P + H2O  (cytosol)
   Genes: k141_150_40

3. AP3S
   ADP + ATP + 4 H+ -> P1,P3-Bis(5-adenosyl) triphosphate + Diphosphate  (cytosol)
   Genes: k141_163_27

4. TPHAP
   H2O + P1,P3-Bis(5-adenosyl) triphosphate -> ADP + AMP + 5 H+  (cytosol)

5. ATAH_1
   Allantoate + H2O <-> (-)-Ureidoglycolate + Urea  (cytosol)

6. Deoxyguanosine kinase, EC 2.7.1.113, 2.7.1.145, 2.7.1.74
   ATP + Deoxyguanosine -> ADP + DGMP + H+  (cytosol)
   Genes: k141_150_50

7. GDPDPKE
   ATP + GTP + 6 H+ -> AMP + PppGpp  (cytosol)
   Genes: k141_73_78

8. PPGPPDPE
   H2O + PppGpp -> GTP + 7 H+ + Diphosphate  (cytosol)
   Genes: k141_73_78

9. Nucleoside diphosphate kinase  ATPIDP, EC 2.7.4.6
   ATP + IDP <-> ADP + ITP  (cytosol)
   Genes: k141_107_13 or k141_150_11

10. RNTR2_2
   Reduced FMN + GTP -> DGTP + FMN C17H19N4O9P + H2O  (cytosol)
   Genes: k141_150_40

11. DATP:pyruvate O2-phosphotransferase Purine metabolism EC:2.7.1.40
   DADP + H+ + Phosphoenolpyruvate -> DATP + Pyruvate  (cytosol)
   Genes: k141_143_43

Genes: k141_143_43, k141_150_40, k141_163_27, k141_150_50, k141_73_78, k141_107_13, k141_150_11

Subsystem: Purine metabolism